One subsystem of SRR9220024.asm1 (Gibbons-Lab/2021_microbiome_course_data), a genome-scale metabolic model of an organism or community that the file does not name: 7 reactions and 5 genes.
The model file names no subsystems; reactions are grouped by the subsystem or pathway that their identifiers have in BiGG, VMH, KEGG or MetaCyc, so a group may be only a fragment of its pathway.

- DCMP + H2O + H+ => DUMP + Ammonium in the cytosol. DCMP deaminase (EC 3.5.4.12), encoded by k141_52_22.
- Cytosine + Alpha-D-Ribose 1-phosphate <=> Cytidine + Phosphate in the cytosol. Pyrimidine-nucleoside phosphorylase (cytosine) (EC 2.4.2.2), encoded by k141_6_141.
- Cytidine + ITP => CMP + H+ + IDP in the cytosol. ITP:cytidine 5'-phosphotransferase (EC 2.7.1.48), encoded by k141_14_39.
- H+ + IDP + Phosphoenolpyruvate => ITP + Pyruvate in the cytosol. Pyruvate kinase(5) (EC 2.7.1.40), encoded by k141_18_7.
- ITP + Uridine => H+ + IDP + UMP in the cytosol. Uridine kinase (ITP:Uridine) (EC 2.7.1.48), encoded by k141_14_39.
- CTP + Reduced FMN => DCTP + FMN C17H19N4O9P + H2O in the cytosol. RNTR3_2, encoded by k141_20_158.
- Reduced FMN + UTP => DUTP + FMN C17H19N4O9P + H2O in the cytosol. RNTR4_2, encoded by k141_20_158.

Subsystem: Pyrimidine metabolism